Generated from the BioCyc Pathway/Genome Database Ruegeria pomeroyi DSS-3 (C-CoMP-STC/rpom-fba): Glutathione metabolism
Organism: an organism or community that the file does not name
4 reactions and 3 genes.
The model file names no subsystems; reactions are grouped by the subsystem or pathway that their identifiers have in BiGG, VMH, KEGG or MetaCyc, so a group may be only a fragment of its pathway.

1. GLUTCYSLIG-RXN, EC 6.3.2.2
   L-glutamate + L-cysteine + ATP → gamma-L-glutamyl-L-cysteine + ADP + phosphate + H+  (CCO-CYTOSOL)
   Genes: SPO_RS18370

2. GLUTATHIONE-SYN-RXN, EC 6.3.2.3
   glycine + gamma-L-glutamyl-L-cysteine + ATP → glutathione + ADP + phosphate + H+  (CCO-CYTOSOL)
   Genes: gshB

3. GLUTATHIONE-PEROXIDASE-RXN, EC 1.11.1.9
   2 glutathione + hydrogen peroxide → glutathione disulfide + 2 H2O  (CCO-CYTOSOL)

4. GLUTATHIONE-REDUCT-NADPH-RXN, EC 1.8.1.7
   glutathione disulfide + NADPH + H+ → 2 glutathione + NADP+  (CCO-CYTOSOL)
   Genes: gor